EMBL GEMs Cloacibacterium normanense DSM 15886: 4 hydroxyphenylacetate catabolism
Organism: Cloacibacterium normanense DSM 15886
5 reactions and 1 gene.
The model file names no subsystems; reactions are grouped by the subsystem or pathway that their identifiers have in BiGG, VMH, KEGG or MetaCyc, so a group may be only a fragment of its pathway.

1. 4 hydroxyphenylacetate 3 monooxygenase FADH2 (4HOXPACMOF), EC 1.14.14.9
   Flavin adenine dinucleotide reduced + O2 + 4-Hydroxyphenylacetate -> Flavin adenine dinucleotide oxidized + H2O + 3-4-Dihydroxyphenylacetate  (cytosol)

2. 3 4 dihydroxyphenylacetate 2 3 dioxygenase (DHPDO), EC 1.13.11.15
   O2 + 3-4-Dihydroxyphenylacetate -> H+ + 2-Hydroxy-5-carboxymethylmuconate-Semialdehyde  (cytosol)

3. 5 carboxy 2 oxohept 3 enedioate decarboxylation (OPTCCL)
   H+ + 5-Carboxy-2-oxohept-3-enedioate -> CO2 + 2-Hydroxyhepta-2-4-dienedioate  (cytosol)
   Genes: EB819_RS08905 [WP_069798600_1]

4. 2hh24dd hydratase (2HH24DDH)
   H2O + 2-Hydroxyhepta-2-4-dienedioate -> 4-Hydroxy-2-ketopimelate  (cytosol)

5. 4h2kpi Lyase (4H2KPILY), EC 4.1.2.52
   4-Hydroxy-2-ketopimelate -> Pyruvate + Succinic semialdehyde  (cytosol)